bc1009 (lanl/metconsin): Lipopolysaccharide Biosynthesis / Recycling
Organism: an organism or community that the file does not name
10 reactions.
The model file names no subsystems; reactions are grouped by the subsystem or pathway that their identifiers have in BiGG, VMH, KEGG or MetaCyc, so a group may be only a fragment of its pathway.

- ATP + heptosyl-heptosyl-kdo2-lipidA → ADP + 4 H+ + phospho-heptosyl-heptosyl-kdo2-lipidA in the cytosol. LPS heptose kinase I (LPS core synthesis), no gene assigned.
- ADP-L-glycero-D-manno-heptose + phospho-heptosyl-heptosyl-kdo2-lipidA → ADP + heptosyl-phospho-heptosyl-heptosyl-kdo2-lipidA in the cytosol. heptosyltransferase III (LPS core synthesis), no gene assigned.
- ATP + heptosyl-phospho-heptosyl-heptosyl-kdo2-lipidA → H+ + ADP + phospho-heptosyl-phospho-heptosyl-heptosyl-kdo2-lipidA in the cytosol. LPS heptose kinase II (LPS core synthesis), no gene assigned.
- CMP-KDO + phospho-heptosyl-phospho-heptosyl-heptosyl-kdo2-lipidA → H+ + kdo-phospho-heptosyl-phospho-heptosyl-heptosyl-kdo2-lipidA + CMP in the cytosol. 3-deoxy-D-manno-octulosonic acid transferase III (LPS core biosynthesis), no gene assigned.
- dTDP-rhamnose + 4 H+ + kdo-phospho-heptosyl-phospho-heptosyl-heptosyl-kdo2-lipidA → inner core oligosaccharide lipid A + dTDP in the cytosol. rhamnosyltransferase I (LPS core biosynthesis), no gene assigned.
- inner core oligosaccharide lipid A + UDP-glucose → glucosyl-inner core oligosaccharide lipid A + 4 H+ + UDP in the cytosol. glucosyltransferase I (LPS core synthesis), no gene assigned.
- glucosyl-inner core oligosaccharide lipid A + UDP-glucose → galactosyl-glucosyl-inner core oligosaccharide lipid A + UDP in the cytosol. galactosyltransferase I (LPS core synthesis), no gene assigned.
- galactosyl-glucosyl-inner core oligosaccharide lipid A + UDP-glucose → UDP + glucosyl-galactosyl-glucosyl-inner core oligosaccharide lipid A in the cytosol. glucosyltransferase II (LPS core synthesis), no gene assigned.
- UDP-glucose + glucosyl-galactosyl-glucosyl-inner core oligosaccharide lipid A → glucosyl-glucosyl-galactosyl-glucosyl-inner core oligosaccharide lipid A + UDP in the cytosol. glucosyltransferase III (LPS core synthesis), no gene assigned.
- glucosyl-glucosyl-galactosyl-glucosyl-inner core oligosaccharide lipid A + ADP-L-glycero-D-manno-heptose → core oligosaccharide lipid A + ADP in the cytosol. heptosyltransferase IV (LPS core synthesis), no gene assigned.